A KEGG organism pathway
Organism: Cobetia sp. D5 (Prokaryotes > Bacteria > other Gammaproteobacteria > Cobetia)
Projected from a reference pathway through KEGG orthologs, so not all of it need apply to this organism.
Only part of this genome's gene assignments is listed here.

## Interactions and regulation (reference wiring, genes placed by orthology)
Key: -> activation, -| inhibition, => induced expression, =| repressed expression, --- binding, -+- dissociation, ..> indirect effect, -/- lost interaction, ... state change.
the complex of fliN + fliM + fliG ..> the complex of motA + motB
D-Ribose -> rbsB

## Genes
fliG (U0O11_08780): flagellar motor switch protein FliG [K02410]
fliM (U0O11_08810): flagellar motor switch protein FliM [K02416]
fliN (U0O11_08815): flagellar motor switch protein FliN [K02417]
motA (U0O11_08965): chemotaxis protein MotA [K02556]
motB (U0O11_08960): chemotaxis protein MotB [K02557]
cheA (U0O11_08955): two-component system, chemotaxis family, sensor kinase CheA [K03407; EC 2.7.13.3]
cheZ (U0O11_08925): chemotaxis protein CheZ [K03414]
rbsB (U0O11_09015): ribose transport system substrate-binding protein [K10439]

Name of this pathway: Bacterial chemotaxis - Cobetia sp. D5
KEGG pathway cobd02030
Class: Cellular Processes > Cell motility
